Cell wall biosynthesis in Clostridium botulinum A str. ATCC 19397
Subsystem of AGORA 1.03 Clostridium botulinum A str. ATCC 19397, a genome-scale metabolic model of Clostridium botulinum A str. ATCC 19397. It holds 68 reactions and 25 genes.

reaction | equation | compartment | EC | gene rule | PMID
R07384 | CMP + 2 H+ + Plasmenylethanolamine <=> 1-Alkenyl-2-acylglycerol + CDP-ethanolamine(1-) | cytosol | - | g.1488.peg.3500 or g.1488.peg.699 | -
CDP-glycerol polyglycerophosphate glycerophosphotransferase | N-Acetyl-beta-D-mannosaminyl-1,4-N-acetyl-D- glucosaminyldiphosphoundecaprenol + 45 CDPglycerol <=> 45 CMP + 45 H+ + Prenol-45n teichoic acid | cytosol | - | unknown gene | -
D-alanine-polyphosphoribitol ligase | 45 D-alanine + 45 ATP + Prenol-45n teichoic acid => 45 AMP + 45 H2O + 45 Diphosphate + Prenol-45n teichoic acid-alanine substituted | cytosol | - | unknown gene | -
Teichoic acid D-alanine substituted export | Peptidoglycan polymer (n-1 subunits) + Prenol-45n teichoic acid-alanine substituted <=> glycerol teichoic acid (n=45), linked, D-ala substituted + Undecaprenyl phosphate | cytosol | - | unknown gene | -
UDP-N-acetylglucosamine:undecaprenylphosphate N-acetylglucosamine -1-phosphate transferase | UDP-N-acetyl-alpha-D-glucosamine(2-) + Undecaprenyl phosphate => UMP + Undecaprenyl diphospho N-acetyl-glucosamine | cytosol | - | g.1488.peg.783 | -
Minor teichoic acid synthesis (n=30) | H2O + 30 UDP-N-acetyl-D-galactosamine(2-) + 30 UDPglucose <=> minor teichoic acid (acetylgalactosamine glucose phosphate, n=30) + 30 UDP + 30 UMP | cytosol | - | unknown gene | -
phospho-N-acetylmuramoyl-pentapeptide-transferase (gamma-glutamate) | UDP-N-acetylmuramoyl-L-alanyl-gamma-D-glutamyl-L-lysyl-D-alanyl-D-alanine + Undecaprenyl phosphate => Undecaprenyl-diphospho-N-acetylmuramoyl-L-alanyl-gamma-D-glutamyl-L-lysyl-D-alanyl-D-alanine + UMP | cytosol | 2.7.8.13 | g.1488.peg.699 or g.1488.peg.3500 | -
UDP-N-acetylglucosamine-N-acetylmuramyl-(pentapeptide)pyrophosphoryl-undecaprenol N-acetylglucosamine transferase | Undecaprenyl-diphospho-N-acetylmuramoyl-L-alanyl-gamma-D-glutamyl-L-lysyl-D-alanyl-D-alanine + UDP-N-acetyl-alpha-D-glucosamine(2-) => H+ + Undecaprenyl-diphospho-N-acetylmuramoyl-(N-acetylglucosamine)-L-alanyl-gamma-D-glutamyl-L-lysyl-D-alanyl-D-alanine + UDP | cytosol | 2.4.1.227 | g.1488.peg.1589 | -
phospho-N-acetylmuramoyl-pentapeptide-transferase (meso-2,6-diaminopimelate) | Undecaprenyl phosphate + UDP-N-acetylmuramoyl-L-alanyl-D-glutamyl-meso-2,6-diaminopimeloyl-D-alanyl-D-alanine => Undecaprenyl-diphospho-N-acetylmuramoyl-L-alanyl-D-glutamyl-meso-2,6-diaminopimeloyl-D-alanyl-D-alanine + UMP | cytosol | 2.7.8.13 | g.1488.peg.699 or g.1488.peg.3500 | -
UDP-N-acetylglucosamine-N-acetylmuramyl-(pentapeptide)pyrophosphoryl-undecaprenol N-acetylglucosamine transferase | UDP-N-acetyl-alpha-D-glucosamine(2-) + Undecaprenyl-diphospho-N-acetylmuramoyl-L-alanyl-D-glutamyl-meso-2,6-diaminopimeloyl-D-alanyl-D-alanine => H+ + Undecaprenyl-diphospho-N-acetylmuramoyl-(N-acetylglucosamine)-L-ala-D-glu-meso-2,6-diaminopimeloyl-D-ala-D-ala + UDP | cytosol | 2.4.1.227 | g.1488.peg.1589 | -
Peptidoglycan subunit synthesis | Peptidoglycan polymer (n-1 subunits) + H+ + Undecaprenyl-diphospho-N-acetylmuramoyl-(N-acetylglucosamine)-L-ala-D-glu-meso-2,6-diaminopimeloyl-D-ala-D-ala => Peptidoglycan polymer (n subunits) + CO2 + Undecaprenyl diphosphate | cytosol | - | g.1488.peg.2222 or g.1488.peg.1701 | -
undecaprenyl-diphosphatase | H2O + Undecaprenyl diphosphate => H+ + phosphate + Undecaprenyl phosphate | cytosol | - | g.1488.peg.2191 or g.1488.peg.2914 | -
Teichoic acid glucose substituted export | Peptidoglycan polymer (n-1 subunits) + Prenol-45n teichoic acid-glucose substituted <=> glycerol teichoic acid (n=45), linked, glucose substituted + Undecaprenyl phosphate | cytosol | - | unknown gene | -
Teichoic acid unsubstituted export | Peptidoglycan polymer (n-1 subunits) + Prenol-45n teichoic acid <=> glycerol teichoic acid (n=45), linked, unsubstituted + Undecaprenyl phosphate | cytosol | - | unknown gene | -
Polyglycerol-phosphate alpha-glucosyltransferase | Prenol-45n teichoic acid + 45 UDPglucose <=> 45 H+ + Prenol-45n teichoic acid-glucose substituted + 45 UDP | cytosol | - | g.1488.peg.2880 | -
Ethanolamine ammonia-lyase | Ethanolamine => acetaldehyde + Ammonium | cytosol | 4.3.1.7 | g.1488.peg.1804 | -
Ethanolamine phosphorylase | Ethanolamine + phosphate => (2-Aminoethyl)phosphonate + Hydrogen peroxide | cytosol | - | g.1488.peg.3180 | -
glucosamine-1-phosphate N-acetyltransferase | Acetyl-CoA + D-Glucosamine 1-phosphate => N-Acetyl-D-glucosamine 1-phosphate + CoA + H+ | cytosol | 2.3.1.157, 2.3.1.4 | 441770.4.peg.3364 | -
Hexadecanoyl(palmitoyl)-glycerol-3-phosphate O-acyltransferase | Glycerol 3-phosphate + fa6coa,Iso-C16:0 CoA Isohexadecanoyl-CoA <=> 1-hexadecanoyl-sn-glycerol 3-phosphate + CoA | cytosol | - | (g.1488.peg.1963) and (g.1488.peg.1551) | -
isoheptadecanoyl-UDP-glucosyltransferase (monoglucosyl) | 1,2-Diisoheptadecanoyl-sn-glycerol + UDPglucose <=> H+ + Monoglucosyl-1,2 diisoheptadecanoylglycerol + UDP | cytosol | - | g.1488.peg.416 | -
isoheptadecanoyl-UDP-glucosyltransferase (diglucosyl) | Monoglucosyl-1,2 diisoheptadecanoylglycerol + UDPglucose <=> Diglucosyl-1,2 diisoheptadecanoylglycerol + H+ + UDP | cytosol | - | g.1488.peg.416 | -
isoheptadecanoyl-lipoteichoic acid synthesis (n=24), linked, unsubstituted | 24 CDPglycerol + Diglucosyl-1,2 diisoheptadecanoylglycerol <=> 24 CMP + 24 H+ + Isoheptadecanoyllipoteichoic acid (n=24), linked, unsubstituted | cytosol | - | unknown gene | -
Isoheptadecanoyl-lipoteichoic acid synthesis n=24 linked glucose substituted | Isoheptadecanoyllipoteichoic acid (n=24), linked, unsubstituted + 24 UDPglucose <=> 24 H+ + Isoheptadecanoyllipoteichoic acid (n=24), linked, glucose substituted + 24 UDP | cytosol | - | g.1488.peg.2880 | -
Isoheptadecanoyl-lipoteichoic acid synthesis n=24 unlinked D-alanine substituted | 24 D-alanine + 24 ATP + Isoheptadecanoyllipoteichoic acid (n=24), linked, unsubstituted => 24 AMP + 24 H2O + Isoheptadecanoyllipoteichoic acid (n=24), linked, D-alanine substituted + 24 Diphosphate | cytosol | - | unknown gene | -
isoheptadecanoyl-lipoteichoic acid synthesis (n=24), linked, N-acetylglucosamine substituted | Isoheptadecanoyllipoteichoic acid (n=24), linked, unsubstituted + 24 UDP-N-acetyl-alpha-D-glucosamine(2-) <=> 24 H+ + Isoheptadecanoyllipoteichoic acid (n=24), linked, N-acetyl-D-glucosamine + 24 UDP | cytosol | - | g.1488.peg.783 | -
isopentadecanoyl-UDP-glucosyltransferase (monoglucosyl) | 1,2-Diisopentadecanoyl-sn-glycerol + UDPglucose <=> H+ + Monoglucosyl-1,2 diisopentadecanoylglycerol + UDP | cytosol | - | g.1488.peg.416 | -
isopentadecanoyl-UDP-glucosyltransferase (diglucosyl) | Monoglucosyl-1,2 diisopentadecanoylglycerol + UDPglucose <=> Diglucosyl-1,2 diisopentadecanoylglycerol + H+ + UDP | cytosol | - | g.1488.peg.416 | -
isotetradecanoyl-UDP-glucosyltransferase (monoglucosyl) | 1,2-Diisotetradecanoyl-sn-glycerol + UDPglucose <=> H+ + Monoglucosyl-1,2 diisotetradecanoylglycerol + UDP | cytosol | - | g.1488.peg.416 | -
isotetradecanoyl-UDP-glucosyltransferase (diglucosyl) | Monoglucosyl-1,2 diisotetradecanoylglycerol + UDPglucose <=> Diglucosyl-1,2 diisotetradecanoylglycerol + H+ + UDP | cytosol | - | g.1488.peg.416 | -
isohexadecanoyl-UDP-glucosyltransferase (monoglucosyl) | 1,2-Diisohexadecanoyl-sn-glycerol + UDPglucose <=> H+ + Monoglucosyl-1,2 diisohexadecanoylglycerol + UDP | cytosol | - | g.1488.peg.416 | -
isohexadecanoyl-UDP-glucosyltransferase (diglucosyl) | Monoglucosyl-1,2 diisohexadecanoylglycerol + UDPglucose <=> Diglucosyl-1,2 diisohexadecanoylglycerol + H+ + UDP | cytosol | - | g.1488.peg.416 | -
Myristoyl-UDP-glucosyltransferase monoglucosyl | 1,2-Diacyl-sn-glycerol (ditetradecanoyl, n-C14:0) + UDPglucose <=> H+ + Monoglucosyl-1,2 dimyristoylglycerol + UDP | cytosol | - | g.1488.peg.416 | -
Myristoyl-UDP-glucosyltransferase diglucosyl | Monoglucosyl-1,2 dimyristoylglycerol + UDPglucose <=> Diglucosyl-1,2 dimyristoylglycerol + H+ + UDP | cytosol | - | g.1488.peg.416 | -
phosphoglucosamine mutase | D-Glucosamine 1-phosphate <=> D-Glucosamine 6-phosphate | cytosol | 5.4.2.10 | 441770.4.peg.3240 | -
Palmitoyl-UDP-glucosyltransferase monoglucosyl | 1,2-Diacyl-sn-glycerol (dihexadecanoyl, n-C16:0) + UDPglucose <=> H+ + Monoglucosyl-1,2 dipalmitoylglycerol + UDP | cytosol | - | g.1488.peg.416 | -
Palmitoyl-UDP-glucosyltransferase diglucosyl | Monoglucosyl-1,2 dipalmitoylglycerol + UDPglucose <=> Diglucosyl-1,2 dipalmitoylglycerol + H+ + UDP | cytosol | - | g.1488.peg.416 | -
Stearoyl-glycerol-3-phosphate O-acyltransferase | Glycerol 3-phosphate + Stearoyl-CoA (n-C18:0CoA) => 1-octadecanoyl-sn-glycerol 3-phosphate + CoA | cytosol | - | (g.1488.peg.1551) and (g.1488.peg.1963) | -
Stearoyl-UDP-glucosyltransferase monoglucosyl | 1,2-Diacyl-sn-glycerol (dioctadecanoyl, n-C18:0) + UDPglucose => H+ + Monoglucosyl-1,2 distearoylglycerol + UDP | cytosol | - | g.1488.peg.416 | -
Stearoyl-UDP-glucosyltransferase diglucosyl | Monoglucosyl-1,2 distearoylglycerol + UDPglucose => Diglucosyl-1,2 distearoylglycerol + H+ + UDP | cytosol | - | g.1488.peg.416 | -
stearoyl-lipoteichoic acid synthesis (n=24), linked, unsubstituted | 24 CDPglycerol + Diglucosyl-1,2 distearoylglycerol <=> 24 CMP + 24 H+ + Stearoyllipoteichoic acid (n=24), linked, unsubstituted | cytosol | - | unknown gene | -
Stearoyl-lipoteichoic acsd synthesis n=24 linked glucose substituted | Stearoyllipoteichoic acid (n=24), linked, unsubstituted + 24 UDPglucose <=> 24 H+ + Stearoyllipoteichoic acid (n=24), linked, glucose substituted + 24 UDP | cytosol | - | g.1488.peg.2880 | -
Stearoyl-lipoteichoic acid synthesis n=24 unlinked D-alanine substituted | 24 D-alanine + 24 ATP + Stearoyllipoteichoic acid (n=24), linked, unsubstituted => 24 AMP + 24 H2O + 24 Diphosphate + Stearoyllipoteichoic acid (n=24), linked, D-alanine substituted | cytosol | - | unknown gene | -
stearoyl-lipoteichoic acid synthesis (n=24), linked, N-acetylglucosamine substituted | Stearoyllipoteichoic acid (n=24), linked, unsubstituted + 24 UDP-N-acetyl-alpha-D-glucosamine(2-) <=> 24 H+ + Stearoyllipoteichoic acid (n=24), linked, N-acetyl-D-glucosamine + 24 UDP | cytosol | - | g.1488.peg.783 | -
Tetradecanoyl-CoA(myristoyl)-glycerol-3-phosphate O-acyltransferase | Glycerol 3-phosphate + Tetradecanoyl-CoA (n-C14:0CoA) <=> 1-tetradecanoyl-sn-glycerol 3-phosphate + CoA | cytosol | - | (g.1488.peg.1551) and (g.1488.peg.1963) | -
DTDP-4-Dehydrorhamnose 3, 5-Epimerase | dTDP-4-dehydro-6-deoxy-alpha-D-glucose(2-) => dTDP-4-dehydro-6-deoxy-L-mannose(2-) | cytosol | 5.1.3.13 | g.1488.peg.1448 | -
anteisoheptadecanoyl-lipoteichoic acid synthesis (n=24), linked, unsubstituted | 24 CDPglycerol + Diglucosyl-1,2 dianteisoheptadecanoylglycerol <=> Anteisoheptadecanoyllipoteichoic acid (n=24), linked, unsubstituted + 24 CMP + 24 H+ | cytosol | - | unknown gene | -
Anteisoheptadecanoyl-lipoteichoic acid synthesis n=24 linked glucose substituted | Anteisoheptadecanoyllipoteichoic acid (n=24), linked, unsubstituted + 24 UDPglucose <=> Anteisoheptadecanoyllipoteichoic acid (n=24), linked, glucose substituted + 24 H+ + 24 UDP | cytosol | - | g.1488.peg.2880 | -
Anteisoheptadecanoyl-lipoteichoic acid synthesis n=24 unlinked D-alanine substituted | Anteisoheptadecanoyllipoteichoic acid (n=24), linked, unsubstituted + 24 D-alanine + 24 ATP => Anteisoheptadecanoyllipoteichoic acid (n=24), linked, D-alanine substituted + 24 AMP + 24 H2O + 24 Diphosphate | cytosol | - | unknown gene | -
anteisoheptadecanoyl-lipoteichoic acid synthesis (n=24), linked, N-acetylglucosamine substituted | Anteisoheptadecanoyllipoteichoic acid (n=24), linked, unsubstituted + 24 UDP-N-acetyl-alpha-D-glucosamine(2-) <=> Anteisoheptadecanoyllipoteichoic acid (n=24), linked, N-acetyl-D-glucosamine + 24 H+ + 24 UDP | cytosol | - | g.1488.peg.783 | -
Myristoyl-lipoteichoic acid synthesis n=24 linked glucose substituted | Myristoyllipoteichoic acid (n=24), linked, unsubstituted + 24 UDPglucose <=> 24 H+ + Myristoyllipoteichoic acid (n=24), linked, glucose substituted + 24 UDP | cytosol | - | g.1488.peg.2880 | -
Palmitoyl-lipoteichoic acid synthesis n=24 linked glucose substituted | Palmitoyllipoteichoic acid (n=24), linked, unsubstituted + 24 UDPglucose <=> 24 H+ + Palmitoyllipoteichoic acid (n=24), linked, glucose substituted + 24 UDP | cytosol | - | g.1488.peg.2880 | -
Anteisopentadecanoyl-lipoteichoic acid synthesis n=24 linked glucose substituted | Anteisopentadecanoyllipoteichoic acid (n=24), linked, unsubstituted + 24 UDPglucose <=> Anteisopentadecanoyllipoteichoic acid (n=24), linked, glucose substituted + 24 H+ + 24 UDP | cytosol | - | g.1488.peg.2880 | -
Isotetradecanoyl-lipoteichoic acid synthesis n=24 linked glucose substituted | Isotetradecanoyllipoteichoic acid (n=24), linked, unsubstituted + 24 UDPglucose <=> 24 H+ + Isotetradecanoyllipoteichoic acid (n=24), linked, glucose substituted + 24 UDP | cytosol | - | g.1488.peg.2880 | -
Isopentadecanoyl-lipoteichoic acid synthesis n=24 linked glucose substituted | Isopentadecanoyllipoteichoic acid (n=24), linked, unsubstituted + 24 UDPglucose <=> 24 H+ + Isopentadecanoyllipoteichoic acid (n=24), linked, glucose substituted + 24 UDP | cytosol | - | g.1488.peg.2880 | -
Isohexadecanoyl-lipoteichoic acid synthesis n=24 linked glucose substituted | Isohexadecanoyllipoteichoic acid (n=24), linked, unsubstituted + 24 UDPglucose <=> 24 H+ + Isohexadecanoyllipoteichoic acid (n=24), linked, glucose substituted + 24 UDP | cytosol | - | g.1488.peg.2880 | -
myristoyl-lipoteichoic acid synthesis (n=24), linked, N-acetylglucosamine substituted | Myristoyllipoteichoic acid (n=24), linked, unsubstituted + 24 UDP-N-acetyl-alpha-D-glucosamine(2-) <=> 24 H+ + Myristoyllipoteichoic acid (n=24), linked, N-acetyl-D-glucosamine + 24 UDP | cytosol | - | g.1488.peg.783 | -
palmitoyl-lipoteichoic acid synthesis (n=24), linked, N-acetylglucosamine substituted | Palmitoyllipoteichoic acid (n=24), linked, unsubstituted + 24 UDP-N-acetyl-alpha-D-glucosamine(2-) <=> 24 H+ + Palmitoyllipoteichoic acid (n=24), linked, N-acetyl-D-glucosamine + 24 UDP | cytosol | - | g.1488.peg.783 | -
anteisopentadecanoyl-lipoteichoic acid synthesis (n=24), linked, N-acetylglucosamine substituted | Anteisopentadecanoyllipoteichoic acid (n=24), linked, unsubstituted + 24 UDP-N-acetyl-alpha-D-glucosamine(2-) <=> Anteisopentadecanoyllipoteichoic acid (n=24), linked, N-acetyl-D-glucosamine + 24 H+ + 24 UDP | cytosol | - | g.1488.peg.783 | -
isotetradecanoyl-lipoteichoic acid synthesis (n=24), linked, N-acetylglucosamine substituted | Isotetradecanoyllipoteichoic acid (n=24), linked, unsubstituted + 24 UDP-N-acetyl-alpha-D-glucosamine(2-) <=> 24 H+ + Isotetradecanoyllipoteichoic acid (n=24), linked, N-acetyl-D-glucosamine + 24 UDP | cytosol | - | g.1488.peg.783 | -
isopentadecanoyl-lipoteichoic acid synthesis (n=24), linked, N-acetylglucosamine substituted | Isopentadecanoyllipoteichoic acid (n=24), linked, unsubstituted + 24 UDP-N-acetyl-alpha-D-glucosamine(2-) <=> 24 H+ + Isopentadecanoyllipoteichoic acid (n=24), linked, N-acetyl-D-glucosamine + 24 UDP | cytosol | - | g.1488.peg.783 | -
isohexadecanoyl-lipoteichoic acid synthesis (n=24), linked, N-acetylglucosamine substituted | Isohexadecanoyllipoteichoic acid (n=24), linked, unsubstituted + 24 UDP-N-acetyl-alpha-D-glucosamine(2-) <=> 24 H+ + Isohexadecanoyllipoteichoic acid (n=24), linked, N-acetyl-D-glucosamine + 24 UDP | cytosol | - | g.1488.peg.783 | -
UDP-N-acetylenolpyruvoylglucosamine reductase | H+ + NADPH + UDP-N-acetyl-3-O-(1-carboxyvinyl)-D-glucosamine => NADP+ + UDP-N-acetylmuramate | cytosol | 1.3.1.98 | g.1488.peg.2736 | -
UDP-N-acetylmuramoyl-L-alanine synthetase | L-alanine + ATP + UDP-N-acetylmuramate => ADP + H+ + phosphate + UDP-N-acetylmuramoyl-L-alanine | cytosol | 6.3.2.8 | g.1488.peg.2854 or g.1488.peg.2296 | -
UDP-N-acetylmuramoyl-L-alanyl-D-glutamate synthetase | ATP + D-Glutamate + UDP-N-acetylmuramoyl-L-alanine => ADP + H+ + phosphate + UDP-N-acetylmuramoyl-L-alanyl-D-glutamate | cytosol | 6.3.2.9 | g.1488.peg.2661 | -
UDP-N-acetylmuramoyl-L-alanyl-D-glutamyl-meso-2,6-diaminopimelate synthetase | meso-2,6-Diaminoheptanedioate + ATP + UDP-N-acetylmuramoyl-L-alanyl-D-glutamate => ADP + H+ + phosphate + UDP-N-acetylmuramoyl-L-alanyl-D-gamma-glutamyl-meso-2,6-diaminopimelate | cytosol | 6.3.2.13 | g.1488.peg.493 | -
UDP-N-acetylmuramoyl-L-alanyl-D-glutamyl-meso-2,6-diaminopimeloyl-D-alanyl-D-alanine synthetase | D-Alanyl-D-alanine + ATP + UDP-N-acetylmuramoyl-L-alanyl-D-gamma-glutamyl-meso-2,6-diaminopimelate => ADP + H+ + phosphate + UDP-N-acetylmuramoyl-L-alanyl-D-glutamyl-meso-2,6-diaminopimeloyl-D-alanyl-D-alanine | cytosol | 6.3.2.10 | unknown gene | -
Undecaprenyl diphosphate synthase | Farnesyl diphosphate + 8 Isopentenyl diphosphate => 8 Diphosphate + Undecaprenyl diphosphate | cytosol | 2.5.1, 2.5.1.31, 2.5.1. | g.1488.peg.860 or g.1488.peg.1261 | -
URFGTT | 2-Octaprenyl-6-methoxy-1,4-benzoquinone + S-Adenosyl-L-methionine => 2-Octaprenyl-3-methyl-6-methoxy-1,4-benzoquinone + S-Adenosyl-L-homocysteine + H+ | cytosol | 2.1.1.163, 2.1.1.201 | g.1488.peg.3048 | -